Caprolactam degradation in Anaeromyxobacter sp. (strain Fw109-5)
Subsystem of Path2Models BMID000000140446, a genome-scale metabolic model of Anaeromyxobacter sp. (strain Fw109-5). It holds 2 reactions and 3 genes.
The model assigns no subsystems; reactions are grouped by the KEGG pathway of their KEGG reaction, so a group may be only a fragment of its pathway. Arrows are two-way because the pipeline did not curate directions.

reaction | equation | compartment | EC | gene rule | PMID
(S)-3-hydroxyacyl-CoA:NAD+ oxidoreductase | H(+) + NADH(2-) + 3-oxoadipyl-CoA(5-) ⇌ 3-hydroxyadipyl-CoA + NAD(+) | intracellular | 1.1.1.157, 1.1.1.35 | Anae109_2134 or Anae109_4162 or MetaCyc_GHMT_2911_MONOMER | -
(3S)-3-hydroxyacyl-CoA hydro-lyase | H2O + 2,3-didehydroadipoyl-CoA ⇌ 3-hydroxyadipyl-CoA | intracellular | 4.2.1.17 | Anae109_4162 | -